One subsystem of 1108812.3 (emmamglass/ProbioticsAndWomensHealth), a genome-scale metabolic model of Mycobacterium longobardum: 11 reactions and 23 genes.
The model file names no subsystems; reactions are grouped by the subsystem or pathway that their identifiers have in BiGG, VMH, KEGG or MetaCyc, so a group may be only a fragment of its pathway.
Identifiers like bpe:BP0777 are KEGG genes, often of other species, which seem to stand in for this genome's matching genes.

reaction | equation | compartment | EC | gene rule | PMID
2-phenyl-1,3-propanediol monocarbamate:NAD+ oxidoreductase | 2-Phenyl-1,3-propanediol monocarbamate + NAD <-> 3-Carbamoyl-2-phenylpropionaldehyde + NADH + H+ | cytosol | 1.1.1.1 | mthn:4412656_03991 or bpe:BP0777 or mter:4434518_00136 or mdx:BTO20_12475 or efd:EFD32_0104 or ara:Arad_2774 or mnv:MNVI_18740 or mgro:FZ046_02260 or bcb:BCB4264_A3507 or bts:Btus_1061 or mmi:MMAR_3163 or gom:D7316_00146 or paus:NCTC13651_01146 or rpb:RPB_1148 or mhib:MHIB_14250 or mhib:MHIB_30120 | -
3-carbamoyl-2-phenylpropionaldehyde:NAD+ oxidoreductase | H2O + NAD + 3-Carbamoyl-2-phenylpropionaldehyde <-> 3-Carbamoyl-2-phenylpropionic acid + NADH + 2 H+ | cytosol | 1.2.1.5 | rfa:A3L23_01358 | -
4-hydroxy-5-phenyltetrahydro-1,3-oxazin-2-one:NAD+ oxidoreductase | 4-Hydroxy-5-phenyltetrahydro-1,3-oxazin-2-one + NAD -> 5-Phenyl-1,3-oxazinane-2,4-dione + NADH + H+ | cytosol | 1.1.1.1 | mthn:4412656_03991 or bpe:BP0777 or mter:4434518_00136 or mdx:BTO20_12475 or efd:EFD32_0104 or ara:Arad_2774 or mnv:MNVI_18740 or mgro:FZ046_02260 or bcb:BCB4264_A3507 or bts:Btus_1061 or mmi:MMAR_3163 or gom:D7316_00146 or paus:NCTC13651_01146 or rpb:RPB_1148 or mhib:MHIB_14250 or mhib:MHIB_30120 | -
alcophosphamide:NAD+ oxidoreductase | Aldophosphamide + NADH + H+ <-> Alcophosphamide + NAD | cytosol | 1.1.1.1 | mthn:4412656_03991 or bpe:BP0777 or mter:4434518_00136 or mdx:BTO20_12475 or efd:EFD32_0104 or ara:Arad_2774 or mnv:MNVI_18740 or mgro:FZ046_02260 or bcb:BCB4264_A3507 or bts:Btus_1061 or mmi:MMAR_3163 or gom:D7316_00146 or paus:NCTC13651_01146 or rpb:RPB_1148 or mhib:MHIB_14250 or mhib:MHIB_30120 | -
4-Glutathionyl Cyclophosphamide Hydrolase | GSH + Aldophosphamide <-> 4-Glutathionyl cyclophosphamide + H2O | cytosol | 2.5.1.18 | synr:KR49_03605 or adn:Alide_0045 | -
tamoxifen,NADPH:oxygen oxidoreductase (N-oxide-forming) | Tamoxifen + NADPH + O2 <-> Tamoxifen N-oxide + H2O + NADP | cytosol | 1.14.13.8 | lbi:LEPBI_I0245 | -
Demethylcitalopram:Oxygen Oxidoreductase(Deaminating)(Flavin-Containing) | Demethylcitalopram + H2O + O2 -> Methanamine + Citalopram aldehyde + H2O2 | cytosol | 1.4.3.4 | mid:MIP_03482 or nbr:O3I_008465 or nbr:O3I_013440 | -
Citalopram:oxygen oxidoreductase(deaminating)(flavin-containing) | Citalopram + H2O + O2 <-> (CH3)2NH + H2O2 + Citalopram aldehyde | cytosol | 1.4.3.4 | mid:MIP_03482 or nbr:O3I_008465 or nbr:O3I_013440 | -
Didemethylcitalopram:Oxygen Oxidoreductase(Deaminating)(Flavin-Containing) | Didemethylcitalopram + H2O + O2 -> NH3 + H2O2 + Citalopram aldehyde | cytosol | 1.4.3.4 | mid:MIP_03482 or nbr:O3I_008465 or nbr:O3I_013440 | -
carboxyphosphamide:NAD+ oxidoreductase | H2O + NAD + Aldophosphamide <-> Carboxyphosphamide + NADH + 2 H+ | cytosol | 1.2.1.5 | rfa:A3L23_01358 | -
carboxyphosphamide:NADP+ oxidoreductase | H2O + NADP + Aldophosphamide <-> NADPH + 2 H+ + Carboxyphosphamide | cytosol | 1.2.1.5 | rfa:A3L23_01358 | -

Subsystem: Drug metabolism - cytochrome P450